AGORA2 Ureaplasma urealyticum 4318: Reactions with no subsystem
Organism: Ureaplasma urealyticum 4318
2 reactions and 7 genes.

1. ATP synthase (four protons for one ATP) (ATPS4), EC 3.6.3.14
   ADP [cytosol] + 4 H+ [extracellular space] + phosphate [cytosol] → ATP [cytosol] + H2O [cytosol] + 3 H+ [cytosol]
   Genes: unknown genes and US7_RS0101535 and unknown gene and (WP_004026251.1 or US7_RS0101540) and (US7_RS0101515 or US7_RS0101510) and unknown gene and US7_RS0101520 and US7_RS0101530
   MetaNetX MNXR81785

2. bio1
   0.0079397 10-Formyltetrahydrofolate + 0.0079397 2-Demethylmenaquinone 8 + 0.0079397 5-Methyltetrahydrofolate + 0.0079397 acyl carrier protein + 0.0079397 Adenosylcobalamin + 0.26756 L-alanine + 0.0079397 S-Adenosyl-L-methionine + 0.1934 L-arginine + 0.14833 L-asparagine + 0.14833 L-aspartate + 41.2914 ATP + 0.0079397 calcium(2+) + 0.0079397 Chloride + 0.0085871 cardiolipin (tetraoctadecanoyl, n-C18:0) + 0.0085871 cardiolipin (14-methyl-hexadecanoyl, anteiso-C17) + 0.0085871 cardiolipin (15-methyl-hexadecanoyl, iso-C17) + 0.0079397 CoA + 0.0079397 Co2+ + 0.026124 CTP + 0.0079397 Cu2+ + 0.056954 L-cysteine + 0.019972 dATP + 0.0069082 dCTP + 0.0069082 dGTP + DNA replication + 0.019972 dTTP + 0.0079397 FAD + 0.0079397 Fe2+ + 0.0079397 Fe3+ + 0.261 L-glutamine + 0.261 L-glutamate + 0.40933 Glycine + 0.0079397 Reduced glutathione + 0.042403 GTP + 41.257 H+ + 0.081948 L-histidine + 0.27043 L-isoleucine + 0.0079397 potassium + 0.34746 L-leucine + 0.3237 L-lysine + 0.1135 L-methionine + 0.0079397 magnesium + 0.0079397 Mn2+ + 0.0079397 Menaquinone 8 + 0.0079397 NAD+ + 0.0079397 NADP+ + 0.0085871 phosphatidylethanolamine (dioctadecanoyl, n-C18:0) + 0.0085871 Phosphatidylethanolamine (14-methyl-hexadecanoyl, anteiso-C17) + 0.0085871 Phosphatidylethanolamine (15-methyl-hexadecanoyl, iso-C17) + 0.0085871 Phosphatidylglycerol (dioctadecanoyl, n-C18:0) + 0.0085871 Phosphatidylglycerol (14-methyl-hexadecanoyl, anteiso-C17) + 0.0085871 Phosphatidylglycerol (15-methyl-hexadecanoyl, iso-C17) + 0.17619 L-phenylalanine + 0.0079397 Protoheme + 0.16103 L-proline + Protein biosynthesis + 0.0079397 Putrescine + 0.0079397 Pyridoxal 5-phosphate + 0.0079397 Ubiquinone-8 + 0.0079397 Riboflavin + RNA transcription + 0.21675 L-serine + 0.0079397 Siroheme + 0.0079397 sulfate + 0.0079397 Spermidine + 0.0079397 5,6,7,8-Tetrahydrofolate + 0.0079397 Thiamine diphosphate + 0.18684 L-threonine + 0.054496 L-tryptophan + 0.11104 L-tyrosine + 0.028225 UTP + 0.30772 L-valine + 0.0079397 Zinc → 41.257 ADP + 0.0079397 apoprotein + Produced biomass + 0.0079397 Cobinamide + 0.0079397 5,6-Dimethylbenzimidazole + 45.354 H2O + 41.2491 phosphate + 0.18491 Diphosphate  (cytosol)

Genes: US7_RS0101535, WP_004026251.1, US7_RS0101540, US7_RS0101515, US7_RS0101510, US7_RS0101520, US7_RS0101530